AAA027L06Balanced (celawson87/reverseEcology): YgfZ|TCA Cycle|Succinate dehydrogenase|Serine-glyoxylate cycle
Organism: an organism or community that the file does not name
3 reactions and 2 genes.

reaction | equation | compartment | EC | gene rule | PMID
fumarate reductase | Fumarate + Menaquinol 8 <=> Succinate + Menaquinone 8 | cytoplasm | 1.3.99.1 | (kb|g.236160.CDS.434 and kb|g.236160.CDS.435) or kb|g.236160.CDS.435 | -
fumarate reductase | Fumarate + 2-Demethylmenaquinol 8 <=> Succinate + 2-Demethylmenaquinone 8 | cytoplasm | 1.3.99.1 | (kb|g.236160.CDS.434 and kb|g.236160.CDS.435) or kb|g.236160.CDS.435 | -
succinate dehydrogenase (irreversible) | Succinate + Ubiquinone-8 <=> Fumarate + Ubiquinol-8 | cytoplasm | 1.3.99.1 | (kb|g.236160.CDS.434 and kb|g.236160.CDS.435) or kb|g.236160.CDS.435 | -